A KEGG organism pathway
Organism: Corynebacterium poyangense (Prokaryotes > Bacteria > Actinomycetota > Corynebacterium)
Genes are placed on KEGG's reference pathway by orthology. The organism may not use every step.

[Reaction sequence 1]
(1) alpha-D-Glucose => alpha-D-Glucose 6-phosphate. ATP + alpha-D-Glucose <=> ADP + alpha-D-Glucose 6-phosphate (R01786, EC 2.7.1.2). Catalysed by glucokinase: GP475_00360, GP475_07940. Alternatively: Polyphosphate + alpha-D-Glucose <=> Polyphosphate + alpha-D-Glucose 6-phosphate (R02189, EC 2.7.1.63). Catalysed by polyphosphate glucokinase: GP475_06690.
(2) alpha-D-Glucose 6-phosphate <=> D-Fructose 6-phosphate (R13199, EC 5.3.1.9). Catalysed by glucose-6-phosphate isomerase: GP475_03740.
(3) D-Fructose 6-phosphate => D-Fructose 1,6-bisphosphate. ATP + D-Fructose 6-phosphate <=> ADP + D-Fructose 1,6-bisphosphate (R00756, EC 2.7.1.11). Catalysed by ATP-dependent phosphofructokinase / diphosphate-dependent phosphofructokinase: GP475_05075.
(4) D-Fructose 1,6-bisphosphate <=> Glycerone phosphate + D-Glyceraldehyde 3-phosphate (R01068, EC 4.1.2.13). Catalysed by fructose-bisphosphate aldolase, class I: GP475_11190; fructose-bisphosphate aldolase, class II: fbaA (GP475_11100).
(5) Glycerone phosphate <=> D-Glyceraldehyde 3-phosphate. D-Glyceraldehyde 3-phosphate <=> Glycerone phosphate (R01015, EC 5.3.1.1). Catalysed by triosephosphate isomerase (TIM): GP475_06205.
(6) D-Glyceraldehyde 3-phosphate <=> 3-Phospho-D-glyceroyl phosphate. D-Glyceraldehyde 3-phosphate + Orthophosphate + NAD+ <=> 3-Phospho-D-glyceroyl phosphate + NADH + H+ (R01061, EC 1.2.1.12). Catalysed by glyceraldehyde 3-phosphate dehydrogenase (phosphorylating): GP475_04075, gap (GP475_06215).
(7) 3-Phospho-D-glyceroyl phosphate <=> 3-Phospho-D-glycerate. ATP + 3-Phospho-D-glycerate <=> ADP + 3-Phospho-D-glyceroyl phosphate (R01512, EC 2.7.2.3). Catalysed by phosphoglycerate kinase: pgk (GP475_06210).
(8) 3-Phospho-D-glycerate <=> 2-Phospho-D-glycerate. 2-Phospho-D-glycerate <=> 3-Phospho-D-glycerate (R01518, EC 5.4.2.11). Catalysed by 2,3-bisphosphoglycerate-dependent phosphoglycerate mutase: GP475_01845.
(9) 2-Phospho-D-glycerate <=> Phosphoenolpyruvate. 2-Phospho-D-glycerate <=> Phosphoenolpyruvate + H2O (R00658, EC 4.2.1.11). Catalysed by enolase 1/2/3: GP475_04175.
(10) Phosphoenolpyruvate => Pyruvate. ATP + Pyruvate <=> ADP + Phosphoenolpyruvate (R00200, EC 2.7.1.40). Catalysed by pyruvate kinase: pyk (GP475_07545).

[Reaction sequence 2]
(1) Acetyl-CoA + Oxaloacetate <=> Citrate. Citrate + CoA <=> Acetyl-CoA + H2O + Oxaloacetate (R00351, EC 2.3.3.1, 2.3.3.5). Catalysed by citrate synthase: GP475_03665; 2-methylcitrate synthase: GP475_02980.
(2) Citrate => Isocitrate. Citrate <=> cis-Aconitate + H2O (R01325, EC 4.2.1.3). Catalysed by aconitate hydratase A / 2-methylisocitrate dehydratase: acnA (GP475_06055). Then: Isocitrate <=> cis-Aconitate + H2O (R01900, EC 4.2.1.3). Catalysed by aconitate hydratase A / 2-methylisocitrate dehydratase: acnA. Alternatively: Citrate <=> Isocitrate (R01324, EC 4.2.1.3). Catalysed by aconitate hydratase A / 2-methylisocitrate dehydratase: acnA.
(3) Isocitrate => 2-Oxoglutarate. Isocitrate + NADP+ <=> Oxalosuccinate + NADPH + H+ (R01899, EC 1.1.1.42). Catalysed by isocitrate dehydrogenase: GP475_02890. Then: Oxalosuccinate <=> 2-Oxoglutarate + CO2 (R00268, EC 1.1.1.42). Catalysed by isocitrate dehydrogenase: GP475_02890. Alternatively: Isocitrate + NADP+ <=> 2-Oxoglutarate + CO2 + NADPH + H+ (R00267, EC 1.1.1.42). Catalysed by isocitrate dehydrogenase: GP475_02890.
(4) 2-Oxoglutarate + Enzyme N6-(lipoyl)lysine => [Dihydrolipoyllysine-residue succinyltransferase] S-succinyldihydrolipoyllysine. 2-Oxoglutarate + Thiamin diphosphate <=> 3-Carboxy-1-hydroxypropyl-ThPP + CO2 (R00621, EC 1.2.4.2). Catalysed by multifunctional 2-oxoglutarate metabolism enzyme: GP475_04690. Then: 3-Carboxy-1-hydroxypropyl-ThPP + Enzyme N6-(lipoyl)lysine <=> [Dihydrolipoyllysine-residue succinyltransferase] S-succinyldihydrolipoyllysine + Thiamin diphosphate (R03316, EC 1.2.4.2). Catalysed by multifunctional 2-oxoglutarate metabolism enzyme: GP475_04690. Alternatively: 2-Oxoglutarate + Enzyme N6-(lipoyl)lysine <=> [Dihydrolipoyllysine-residue succinyltransferase] S-succinyldihydrolipoyllysine + CO2 (R01700, EC 1.2.4.2). Catalysed by multifunctional 2-oxoglutarate metabolism enzyme: GP475_04690.
(5) [Dihydrolipoyllysine-residue succinyltransferase] S-succinyldihydrolipoyllysine => Succinyl-CoA + Enzyme N6-(dihydrolipoyl)lysine. Succinyl-CoA + Enzyme N6-(dihydrolipoyl)lysine <=> CoA + [Dihydrolipoyllysine-residue succinyltransferase] S-succinyldihydrolipoyllysine (R02570, EC 2.3.1.61). Catalysed by multifunctional 2-oxoglutarate metabolism enzyme: GP475_04690.
(6) Enzyme N6-(dihydrolipoyl)lysine => Enzyme N6-(lipoyl)lysine. Enzyme N6-(dihydrolipoyl)lysine + NAD+ <=> Enzyme N6-(lipoyl)lysine + NADH + H+ (R07618, EC 1.8.1.4). Catalysed by dihydrolipoyl dehydrogenase: lpdA (GP475_01760).
(7) Succinyl-CoA <=> Succinate. Succinyl-CoA + Acetate <=> Acetyl-CoA + Succinate (R10343, EC 2.8.3.18). Catalysed by succinyl-CoA:acetate CoA-transferase: GP475_10125.
(8) Succinate <=> Fumarate. Quinone + Succinate <=> Hydroquinone + Fumarate (R02164, EC 1.3.5.1). Catalysed by succinate dehydrogenase flavoprotein subunit: sdhA (GP475_01775); succinate dehydrogenase iron-sulfur subunit: GP475_01780; succinate dehydrogenase cytochrome b subunit: GP475_01770.
(9) Fumarate <=> (S)-Malate. (S)-Malate <=> Fumarate + H2O (R01082, EC 4.2.1.2). Catalysed by fumarate hydratase, class II: GP475_04330.
(10) (S)-Malate => Oxaloacetate. (S)-Malate + NAD+ <=> Oxaloacetate + NADH + H+ (R00342, EC 1.1.1.37). Catalysed by malate dehydrogenase: GP475_09175. Alternatively: (S)-Malate + Quinone <=> Oxaloacetate + Hydroquinone (R00361, EC 1.1.5.4). Catalysed by malate dehydrogenase (quinone): mqo (GP475_07220).

[Reaction sequence 3 (genes listed for only part of it)]
(1) Oxaloacetate + Propanoyl-CoA <=> 2-Methylcitrate. 2-Methylcitrate + CoA <=> Propanoyl-CoA + Oxaloacetate + H2O (R00931, EC 2.3.3.5). Catalysed by 2-methylcitrate synthase: GP475_02980.
(2) 2-Methylcitrate => 2-Methyl-trans-aconitate. Reaction R11263. No gene is listed for this step.
(3) 2-Methyl-trans-aconitate => (Z)-But-2-ene-1,2,3-tricarboxylate. Reaction R11264. No gene is listed for this step.
- Alternative to steps 2-3: 2-Methylcitrate => (Z)-But-2-ene-1,2,3-tricarboxylate. 2-Methylcitrate <=> (Z)-But-2-ene-1,2,3-tricarboxylate + H2O (R04424, EC 4.2.1.79). Catalysed by 2-methylcitrate dehydratase: GP475_02970.
(4) (Z)-But-2-ene-1,2,3-tricarboxylate <=> (2S,3R)-3-Hydroxybutane-1,2,3-tricarboxylate. (2S,3R)-3-Hydroxybutane-1,2,3-tricarboxylate <=> (Z)-But-2-ene-1,2,3-tricarboxylate + H2O (R04425, EC 4.2.1.99). Catalysed by aconitate hydratase A / 2-methylisocitrate dehydratase: acnA.
(5) (2S,3R)-3-Hydroxybutane-1,2,3-tricarboxylate <=> Succinate. (2S,3R)-3-Hydroxybutane-1,2,3-tricarboxylate <=> Pyruvate + Succinate (R00409, EC 4.1.3.30). Catalysed by methylisocitrate lyase: prpB (GP475_02975).
(6) Succinate <=> Fumarate. Reaction R02164 (sdhA, GP475_01780, GP475_01770), as in step 8 of reaction sequence 2.
(7) Fumarate <=> (S)-Malate. Reaction R01082 (GP475_04330), as in step 9 of reaction sequence 2.
(8) (S)-Malate => Oxaloacetate. Reaction R00342 (GP475_09175), as in step 10 of reaction sequence 2. Alternatively: Reaction R00361 (mqo), as in step 10 of reaction sequence 2.

[Reaction sequence 4]
(1) D-Fructose 6-phosphate + D-Glyceraldehyde 3-phosphate <=> D-Erythrose 4-phosphate + D-Xylulose 5-phosphate (R01067, EC 2.2.1.1). Catalysed by transketolase: GP475_06170.
(2) D-Erythrose 4-phosphate + D-Fructose 6-phosphate <=> Sedoheptulose 7-phosphate + D-Glyceraldehyde 3-phosphate. Sedoheptulose 7-phosphate + D-Glyceraldehyde 3-phosphate <=> D-Erythrose 4-phosphate + D-Fructose 6-phosphate (R08575, EC 2.2.1.2). Catalysed by transaldolase: tal (GP475_06175).
(3) Sedoheptulose 7-phosphate + D-Glyceraldehyde 3-phosphate <=> D-Ribose 5-phosphate + D-Xylulose 5-phosphate (R01641, EC 2.2.1.1). Catalysed by transketolase: GP475_06170.
(4) D-Xylulose 5-phosphate <=> D-Ribulose 5-phosphate. D-Ribulose 5-phosphate <=> D-Xylulose 5-phosphate (R01529, EC 5.1.3.1). Catalysed by ribulose-phosphate 3-epimerase: rpe (GP475_06265).
(5) D-Ribulose 5-phosphate <=> D-Ribose 5-phosphate. D-Ribose 5-phosphate <=> D-Ribulose 5-phosphate (R01056, EC 5.3.1.6). Catalysed by ribose 5-phosphate isomerase B: GP475_09450.

[Reaction sequence 5]
(1) Glycine + Lipoylprotein <=> [Protein]-S8-aminomethyldihydrolipoyllysine + CO2 (R03425, EC 1.4.4.2). Catalysed by glycine cleavage system P protein (glycine dehydrogenase): gcvP (GP475_08025).
(2) [Protein]-S8-aminomethyldihydrolipoyllysine + Tetrahydrofolate <=> Dihydrolipoylprotein + 5,10-Methylenetetrahydrofolate + Ammonia (R04125, EC 2.1.2.10). Catalysed by glycine cleavage system T protein (aminomethyltransferase): gcvT (GP475_08030).
(3) Dihydrolipoylprotein => Lipoylprotein. Dihydrolipoylprotein + NAD+ <=> Lipoylprotein + NADH + H+ (R03815, EC 1.8.1.4). Catalysed by dihydrolipoyl dehydrogenase: lpdA.
(4) From the substrate of step 2: Glycine + Tetrahydrofolate => Ammonia + 5,10-Methylenetetrahydrofolate. Glycine + Tetrahydrofolate + NAD+ <=> 5,10-Methylenetetrahydrofolate + Ammonia + CO2 + NADH + H+ (R01221, EC 1.4.1.27). Catalysed by glycine cleavage system P protein (glycine dehydrogenase): gcvP; dihydrolipoyl dehydrogenase: lpdA; glycine cleavage system T protein (aminomethyltransferase): gcvT; glycine cleavage system H protein: gcvH (GP475_08035).

[Reaction sequence 6]
(1) 3-Phospho-D-glycerate => 3-Phosphonooxypyruvate. 3-Phospho-D-glycerate + NAD+ <=> 3-Phosphonooxypyruvate + NADH + H+ (R01513, EC 1.1.1.95). Catalysed by D-3-phosphoglycerate dehydrogenase / 2-oxoglutarate reductase: GP475_05175.
(2) 3-Phosphonooxypyruvate => O-Phospho-L-serine. O-Phospho-L-serine + 2-Oxoglutarate <=> 3-Phosphonooxypyruvate + L-Glutamate (R04173, EC 2.6.1.52). Catalysed by phosphoserine aminotransferase: serC (GP475_03660).
(3) O-Phospho-L-serine => L-Serine. O-Phospho-L-serine + H2O <=> L-Serine + Orthophosphate (R00582, EC 3.1.3.3). Catalysed by phosphoserine phosphatase: serB (GP475_09830).

[Reaction sequence 7]
(1) L-Serine => O-Acetyl-L-serine. L-Serine + Acetyl-CoA <=> O-Acetyl-L-serine + CoA (R00586, EC 2.3.1.30). Catalysed by serine O-acetyltransferase: cysE (GP475_10015).
(2) O-Acetyl-L-serine + Hydrogen sulfide => L-Cysteine. O-Acetyl-L-serine + Hydrogen sulfide <=> L-Cysteine + Acetate (R00897, EC 2.5.1.47). Catalysed by cysteine synthase: cysK (GP475_10010).

[Reaction sequence 8]
(1) Acetyl-CoA <=> Acetyl phosphate. Acetyl-CoA + Orthophosphate <=> CoA + Acetyl phosphate (R00230, EC 2.3.1.8). Catalysed by phosphate acetyltransferase: GP475_11030.
(2) Acetyl phosphate <=> Acetate. ATP + Acetate <=> ADP + Acetyl phosphate (R00315, EC 2.7.2.1). Catalysed by acetate kinase: GP475_11025.

[Reaction sequence 9 (genes listed for only part of it)]
(1) CO2 + D-Ribulose 1,5-bisphosphate => 3-Phospho-D-glycerate. Reaction R00024. No gene is listed for this step.
(2) 3-Phospho-D-glycerate <=> 3-Phospho-D-glyceroyl phosphate. Reaction R01512 (pgk), as in step 7 of reaction sequence 1.
(3) 3-Phospho-D-glyceroyl phosphate <=> D-Glyceraldehyde 3-phosphate. Reaction R01061 (GP475_04075, gap), as in step 6 of reaction sequence 1.
(4) D-Glyceraldehyde 3-phosphate <=> Glycerone phosphate. Reaction R01015 (GP475_06205), as in step 5 of reaction sequence 1.
(5) D-Glyceraldehyde 3-phosphate + Glycerone phosphate <=> D-Fructose 1,6-bisphosphate. Reaction R01068 (GP475_11190, fbaA), as in step 4 of reaction sequence 1.
(6) D-Fructose 1,6-bisphosphate => D-Fructose 6-phosphate. D-Fructose 1,6-bisphosphate + H2O <=> D-Fructose 6-phosphate + Orthophosphate (R00762, EC 3.1.3.11). Catalysed by fructose-1,6-bisphosphatase II: glpX (GP475_04335).
(7) D-Fructose 6-phosphate + D-Glyceraldehyde 3-phosphate <=> D-Erythrose 4-phosphate + D-Xylulose 5-phosphate. Reaction R01067 (GP475_06170), as in step 1 of reaction sequence 4.
(8) D-Erythrose 4-phosphate + Glycerone phosphate => Sedoheptulose 1,7-bisphosphate. Sedoheptulose 1,7-bisphosphate <=> Glycerone phosphate + D-Erythrose 4-phosphate (R01829, EC 4.1.2.13). Catalysed by fructose-bisphosphate aldolase, class I: GP475_11190; fructose-bisphosphate aldolase, class II: fbaA.
(9) From the product of step 7: D-Erythrose 4-phosphate + D-Fructose 6-phosphate <=> Sedoheptulose 7-phosphate + D-Glyceraldehyde 3-phosphate. Reaction R08575 (tal), as in step 2 of reaction sequence 4.
(10) From the product of step 8: Sedoheptulose 1,7-bisphosphate => Sedoheptulose 7-phosphate. Reaction R01845. No gene is listed for this step.
(11) Sedoheptulose 7-phosphate + D-Glyceraldehyde 3-phosphate <=> D-Ribose 5-phosphate + D-Xylulose 5-phosphate. Reaction R01641 (GP475_06170), as in step 3 of reaction sequence 4.
(12) D-Ribose 5-phosphate <=> D-Ribulose 5-phosphate. Reaction R01056 (GP475_09450), as in step 5 of reaction sequence 4.
(13) From the product of step 11: D-Xylulose 5-phosphate <=> D-Ribulose 5-phosphate. Reaction R01529 (rpe), as in step 4 of reaction sequence 4.
(14) D-Ribulose 5-phosphate => D-Ribulose 1,5-bisphosphate. Reaction R01523. No gene is listed for this step.

[Reaction sequence 10 (genes listed for only part of it)]
(1) beta-D-Glucose 6-phosphate => D-Glucono-1,5-lactone 6-phosphate. beta-D-Glucose 6-phosphate + NADP+ <=> D-Glucono-1,5-lactone 6-phosphate + NADPH + H+ (R02736, EC 1.1.1.363, 1.1.1.49). Catalysed by glucose-6-phosphate 1-dehydrogenase: GP475_06180. Alternatively: beta-D-Glucose 6-phosphate + NAD+ <=> D-Glucono-1,5-lactone 6-phosphate + NADH + H+ (R10907, EC 1.1.1.363). Catalysed by glucose-6-phosphate 1-dehydrogenase: GP475_06180.
(2) D-Glucono-1,5-lactone 6-phosphate => 6-Phospho-D-gluconate. Reaction R02035. No gene is listed for this step.
(3) 6-Phospho-D-gluconate => D-Ribulose 5-phosphate. 6-Phospho-D-gluconate + NADP+ <=> D-Ribulose 5-phosphate + CO2 + NADPH + H+ (R01528, EC 1.1.1.44). Catalysed by 6-phosphogluconate dehydrogenase: gndA (GP475_05725). Alternatively: 6-Phospho-D-gluconate + NAD+ <=> D-Ribulose 5-phosphate + CO2 + NADH + H+ (R10221, EC 1.1.1.343). Catalysed by 6-phosphogluconate dehydrogenase: gndA.
(4) D-Ribulose 5-phosphate <=> D-Xylulose 5-phosphate. Reaction R01529 (rpe), as in step 4 of reaction sequence 4.
(5) From the product of step 3: D-Ribulose 5-phosphate <=> D-Ribose 5-phosphate. Reaction R01056 (GP475_09450), as in step 5 of reaction sequence 4.
(6) D-Ribose 5-phosphate + D-Xylulose 5-phosphate <=> Sedoheptulose 7-phosphate + D-Glyceraldehyde 3-phosphate. Reaction R01641 (GP475_06170), as in step 3 of reaction sequence 4.
(7) Sedoheptulose 7-phosphate + D-Glyceraldehyde 3-phosphate <=> D-Erythrose 4-phosphate + D-Fructose 6-phosphate. Reaction R08575 (tal), as in step 2 of reaction sequence 4.
(8) D-Erythrose 4-phosphate + D-Xylulose 5-phosphate <=> D-Fructose 6-phosphate + D-Glyceraldehyde 3-phosphate. Reaction R01067 (GP475_06170), as in step 1 of reaction sequence 4.
(9) D-Fructose 6-phosphate <=> alpha-D-Glucose 6-phosphate. Reaction R13199 (GP475_03740), as in step 2 of reaction sequence 1.
(10) alpha-D-Glucose 6-phosphate <=> beta-D-Glucose 6-phosphate (R02739, EC 5.3.1.9). Catalysed by glucose-6-phosphate isomerase: GP475_03740.

[Further reactions]
- Acetyl-CoA => Malonyl-CoA. ATP + Acetyl-CoA + HCO3- <=> ADP + Orthophosphate + Malonyl-CoA (R00742, EC 6.4.1.2). Catalysed by acetyl-CoA carboxylase, biotin carboxylase subunit: GP475_11055; acetyl-CoA carboxylase biotin carboxyl carrier protein: GP475_11050; acetyl-CoA/propionyl-CoA/long-chain acyl-CoA carboxylase, biotin carboxylase, biotin carboxyl carrier protein: GP475_03030.
- Propanoyl-CoA => (S)-Methylmalonyl-CoA. ATP + Propanoyl-CoA + HCO3- <=> ADP + Orthophosphate + (S)-Methylmalonyl-CoA (R01859, EC 6.4.1.3). Catalysed by acetyl-CoA/propionyl-CoA/long-chain acyl-CoA carboxylase, biotin carboxylase, biotin carboxyl carrier protein: GP475_03030; propionyl-CoA/long-chain acyl-CoA carboxylase carboxyl transferase subunit: GP475_03065, GP475_03070; acyl-CoA carboxylase epsilon subunit: GP475_03060.
- Acetoacetyl-CoA <=> Acetyl-CoA. 2 Acetyl-CoA <=> CoA + Acetoacetyl-CoA (R00238, EC 2.3.1.9). Catalysed by acetyl-CoA C-acetyltransferase: GP475_00620, GP475_09250.
- Phosphoenolpyruvate => Oxaloacetate. Orthophosphate + Oxaloacetate <=> H2O + Phosphoenolpyruvate + CO2 (R00345, EC 4.1.1.31). Catalysed by phosphoenolpyruvate carboxylase: GP475_06200.
- Pyruvate => Oxaloacetate. ATP + Pyruvate + HCO3- <=> ADP + Orthophosphate + Oxaloacetate (R00344, EC 6.4.1.1). Catalysed by pyruvate carboxylase: GP475_02985.
- Hydrogen peroxide => Oxygen. 2 Hydrogen peroxide <=> Oxygen + 2 H2O (R00009, EC 1.11.1.6). Catalysed by catalase: GP475_01390.
- Glycine => L-Serine. 5,10-Methylenetetrahydrofolate + Glycine + H2O <=> Tetrahydrofolate + L-Serine (R00945, EC 2.1.2.1). Catalysed by glycine hydroxymethyltransferase: GP475_04270.
- (S)-Malate <=> Pyruvate. (S)-Malate + NAD+ <=> Pyruvate + CO2 + NADH + H+ (R00214, EC 1.1.1.38). Catalysed by malate dehydrogenase (oxaloacetate-decarboxylating): GP475_00480.
- Acetate => Acetyl-CoA. ATP + Acetate + CoA <=> AMP + Diphosphate + Acetyl-CoA (R00235, EC 6.2.1.1). Catalysed by acetyl-CoA synthetase: GP475_00600, GP475_10835.
- Formate + Tetrahydrofolate => 10-Formyltetrahydrofolate. Tetrahydrofolate + Formate + ATP <=> ADP + Orthophosphate + 10-Formyltetrahydrofolate (R00943, EC 6.3.4.3). Catalysed by formate--tetrahydrofolate ligase: GP475_05915.
- 10-Formyltetrahydrofolate => 5,10-Methenyltetrahydrofolate. 5,10-Methenyltetrahydrofolate + H2O <=> 10-Formyltetrahydrofolate + H+ (R01655, EC 3.5.4.9). Catalysed by methylenetetrahydrofolate dehydrogenase (NADP+) / methenyltetrahydrofolate cyclohydrolase: GP475_02870.
- 5,10-Methenyltetrahydrofolate => 5,10-Methylenetetrahydrofolate. 5,10-Methylenetetrahydrofolate + NADP+ <=> 5,10-Methenyltetrahydrofolate + NADPH (R01220, EC 1.5.1.5). Catalysed by methylenetetrahydrofolate dehydrogenase (NADP+) / methenyltetrahydrofolate cyclohydrolase: GP475_02870.
- 3-Oxopropanoate => Acetyl-CoA. 3-Oxopropanoate + CoA + NAD+ <=> Acetyl-CoA + CO2 + NADH + H+ (R00705, EC 1.2.1.18, 1.2.1.27). Catalysed by malonate-semialdehyde dehydrogenase (acetylating) / methylmalonate-semialdehyde dehydrogenase: mmsA (GP475_00570), mmsA (GP475_08525).
- 3-Oxopropanoate => Acetyl-CoA. 3-Oxopropanoate + CoA + NADP+ <=> Acetyl-CoA + CO2 + NADPH + H+ (R00706, EC 1.2.1.18). Catalysed by malonate-semialdehyde dehydrogenase (acetylating) / methylmalonate-semialdehyde dehydrogenase: mmsA.
- D-Ribose 5-phosphate <=> 5-Phospho-alpha-D-ribose 1-diphosphate. ATP + D-Ribose 5-phosphate <=> AMP + 5-Phospho-alpha-D-ribose 1-diphosphate (R01049, EC 2.7.6.1). Catalysed by ribose-phosphate pyrophosphokinase: GP475_04135.
- Pyruvate => Acetyl-CoA. Pyruvate + CoA + NAD+ <=> Acetyl-CoA + CO2 + NADH + H+ (R00209, EC 1.2.1.104). Catalysed by pyruvate dehydrogenase E1 component: aceE (GP475_08190); dihydrolipoyl dehydrogenase: lpdA; pyruvate dehydrogenase E2 component (dihydrolipoyllysine-residue acetyltransferase): sucB (GP475_08020).
- (S)-3-Hydroxybutanoyl-CoA <=> Acetoacetyl-CoA. (S)-3-Hydroxybutanoyl-CoA + NADP+ <=> Acetoacetyl-CoA + NADPH + H+ (R01976, EC 1.1.1.157). Catalysed by 3-hydroxybutyryl-CoA dehydrogenase: GP475_12120.
- 2-Oxoglutarate => Succinyl-CoA. 2-Oxoglutarate + CoA + NAD+ <=> Succinyl-CoA + CO2 + NADH + H+ (R08549, EC 1.2.1.105). Catalysed by dihydrolipoyl dehydrogenase: lpdA; multifunctional 2-oxoglutarate metabolism enzyme: GP475_04690.
- alpha-D-Glucose 6-phosphate <=> beta-D-Fructose 6-phosphate (R02740, EC 5.3.1.9). Catalysed by glucose-6-phosphate isomerase: GP475_03740.
- L-Serine => Ammonia + Pyruvate. L-Serine <=> Pyruvate + Ammonia (R00220, EC 4.3.1.17, 4.3.1.19). Catalysed by L-serine dehydratase: GP475_06450; threonine dehydratase: ilvA (GP475_07720).
- Formate => CO2. Formate + NAD+ <=> H+ + CO2 + NADH (R00519, EC 1.17.1.9). Catalysed by formate dehydrogenase major subunit: GP475_04415, GP475_04420; formate dehydrogenase iron-sulfur subunit: GP475_04425.
- D-Gluconic acid => 6-Phospho-D-gluconate. ATP + D-Gluconic acid <=> ADP + 6-Phospho-D-gluconate (R01737, EC 2.7.1.12). Catalysed by gluconokinase: GP475_09720.

Name of this pathway: Carbon metabolism - Corynebacterium poyangense
KEGG pathway cpoy01200
Class: Pathway map

[Modules complete in this genome]
- Serine biosynthesis, glycerate-3P => serine (M00020)
- Cysteine biosynthesis, serine => cysteine (M00021)
- Citrate cycle, first carbon oxidation, oxaloacetate => 2-oxoglutarate (M00010)
- Citrate cycle, second carbon oxidation, 2-oxoglutarate => oxaloacetate (M00011)
- Glycolysis, core module involving three-carbon compounds (M00002)
- PRPP biosynthesis, ribose-5P => PRPP (M00005)
- Glycolysis (Embden-Meyerhof pathway), glucose => pyruvate (M00001)
- Pentose phosphate pathway, non-oxidative phase, fructose-6P => ribose-5P (M00007)
- Citrate cycle (TCA cycle, Krebs cycle) (M00009)
- Glycine cleavage system (M00621)
- Phosphate acetyltransferase-acetate kinase pathway, acetyl-CoA => acetate (M00579)
- CAM (Crassulacean acid metabolism), dark (M00168)
- Pyruvate oxidation, pyruvate => acetyl-CoA (M00307)
- Methylcitrate cycle (M00982)
